GCF_003459885.1 (pascalaldo/bigg_models_data): Transport of unknown mechanism
Organism: an organism or community that the file does not name
4 reactions.
The model file names no subsystems; reactions are grouped by the subsystem or pathway that their identifiers have in BiGG, VMH, KEGG or MetaCyc, so a group may be only a fragment of its pathway.

- 2,3-Dihydroxybenzoate [cytosol] + H+ [cytosol] -> 2,3-dihydroxybenzoate [extracellular space]. DH23t, no gene assigned.
Boundary reactions, cytosol, both ways: Biotin.
Boundary reactions, extracellular space, leaves the system: Hydroxylamine.
Boundary reactions, extracellular space, both ways: Trimethylamine.